Cardiolipin Biosynthesis CL(10:0/10:0/13:0/i-17:0) (SMP0596833)

Organism: Rattus norvegicus
Category: Metabolite Pathway / Metabolic
Propagated by homology from SMP0175397

Summary
Cardiolipin (CL) is an important component of the inner mitochondrial membrane where it constitutes about 20% of the total lipid composition. It is essential for the optimal function of numerous enzymes that are involved in mitochondrial energy metabolism (Wikipedia). Cardiolipin biosynthesis occurs mainly in the mitochondria, but there also exists an alternative synthesis route for CDP-diacylglycerol that takes place in the endoplasmic reticulum. This second route may supplement this pathway. All membrane-localized enzymes are coloured dark green in the image. First, dihydroxyacetone phosphate (or glycerone phosphate) from glycolysis is used by the cytosolic enzyme glycerol-3-phosphate dehydrogenase [NAD(+)] to synthesize sn-glycerol 3-phosphate. Second, the mitochondrial outer membrane enzyme glycerol-3-phosphate acyltransferase esterifies an acyl-group to the sn-1 position of sn-glycerol 3-phosphate to form 1-acyl-sn-glycerol 3-phosphate (lysophosphatidic acid or LPA). Third, the enzyme 1-acyl-sn-glycerol-3-phosphate acyltransferase converts LPA into phosphatidic acid (PA or 1,2-diacyl-sn-glycerol 3-phosphate) by esterifying an acyl-group to the sn-2 position of the glycerol backbone. PA is then transferred to the inner mitochondrial membrane to continue cardiolipin synthesis. Fourth, magnesium-dependent phosphatidate cytidylyltransferase catalyzes the conversion of PA into CDP-diacylglycerol. Fifth, CDP-diacylglycerol--glycerol-3-phosphate 3-phosphatidyltransferase synthesizes phosphatidylglycerophosphate (PGP). Sixth, phosphatidylglycerophosphatase and protein-tyrosine phosphatase dephosphorylates PGP to form phosphatidylglycerol (PG). Last, cardiolipin synthase catalyzes the synthesis of cardiolipin by transferring a phosphatidyl group from a second CDP-diacylglycerol to PG. It requires a divalent metal cation cofactor.

References
PMID 15057822, PMID 22673903, PMID 15489334, PMID 15632090